formate assimilation into 5,10-methylenetetrahydrofolate in Serinicoccus marinus
Subsystem of Serinicoccus-marinus (paromita98/RECONSTRUCTION-OF-GENOME-SCALE-METABOLIC-MODEL), a genome-scale metabolic model of Serinicoccus marinus. It holds 3 reactions and 2 genes.

reaction | equation | compartment | EC | gene rule | PMID
Formate:tetrahydrofolate ligase (ADP-forming) | ATP + Formate + Tetrahydrofolate => Phosphate + ADP + 10-Formyltetrahydrofolate | cytosol | 6.3.4.3 | NZ_CP043808_1_2673600_2671945 | -
5,10-Methenyltetrahydrofolate 5-hydrolase(decyclizing) | H2O + 5-10-Methenyltetrahydrofolate <=> H+ + 10-Formyltetrahydrofolate | cytosol | 3.5.4.9 | NZ_CP043808_1_2310305_2309475 | -
5,10-methylenetetrahydrofolate:NADP+ oxidoreductase | NADP + 5-10-Methylenetetrahydrofolate <=> NADPH + 5-10-Methenyltetrahydrofolate | cytosol | 1.5.1.5 | NZ_CP043808_1_2310305_2309475 | -